Fatty acid synthesis in Mus musculus (part 1 of 2)
Subsystem of Mus musculus (BaloniLab/iMiceBrain), a genome-scale metabolic model of Mus musculus. It holds 230 reactions and 59 genes.

1. Fatty acyl-CoA desaturase (n-C18:2CoA -> n-C18:3CoA)
   Oxygen + H+ + NADH + Alpha-Linolenoyl Coenzyme A => 2 H2O + NAD+ + Stearidonoyl Coenzyme A  (cytoplasm)
   Genes: Fads2

2. Fatty-acyl-CoA elongation (n-C20:4CoA)
   Oxygen + 5 H+ + 4 NADPH + Stearidonoyl Coenzyme A + Malonyl Coenzyme A => 3 H2O + 4 NADP+ + CO2 + CoA + (8Z,11Z,14Z,17Z)-Eicosatetraenoyl Coenzyme A  (cytoplasm)
   Genes: Elovl4 or Elovl6 or Elovl5 or Elovl2

3. Fatty acyl-CoA desaturase (n-C20:4CoA -> n-C20:5CoA)
   Oxygen + H+ + NADH + (8Z,11Z,14Z,17Z)-Eicosatetraenoyl Coenzyme A => 2 H2O + NAD+ + Eicosa-5,8,11,14,17-All-Cis-Pentaenoyl Coenzyme A  (cytoplasm)
   Genes: Fads1

4. Fatty-acyl-CoA elongation (n-C20:5CoA)
   Oxygen + 5 H+ + 4 NADPH + Eicosa-5,8,11,14,17-All-Cis-Pentaenoyl Coenzyme A + Malonyl Coenzyme A => 3 H2O + 4 NADP+ + CO2 + CoA + Docosa-7,10,13,16,19-All-Cis-Pentaenoyl Coenzyme A  (cytoplasm)
   Genes: Elovl4 or Elovl6 or Elovl5 or Elovl2

5. HMR 2484
   Oxygen + H+ + NADPH + (8Z,11Z,14Z,17Z)-Eicosatetraenoyl Coenzyme A => 2 H2O + NADP+ + Eicosa-5,8,11,14,17-All-Cis-Pentaenoyl Coenzyme A  (cytoplasm)
   Genes: Fads2 or Fads1 or Fads3

6. Linoleoyl-CoA, hydrogen-donor:oxygen oxidoreductase
   Oxygen + H+ + NADH + Linoleic Coenzyme A => 2 H2O + NAD+ + Gamma-Linolenoyl Coenzyme A  (cytoplasm)
   Genes: Fads2 or Fads1

7. Fatty-acyl-CoA elongation (n-C18:3CoA)
   Oxygen + 5 H+ + 4 NADPH + Gamma-Linolenoyl Coenzyme A + Malonyl Coenzyme A => 3 H2O + 4 NADP+ + CO2 + CoA + Dihomo-Gamma-Linolenyl Coenzyme A  (cytoplasm)
   Genes: Elovl4 or Elovl6 or Elovl5 or Elovl2

8. Fatty acyl-CoA desaturase (n-C20:3CoA -> n-C20:4CoA)
   Oxygen + H+ + NADH + Dihomo-Gamma-Linolenyl Coenzyme A => 2 H2O + NAD+ + Arachidonoyl Coenzyme A  (cytoplasm)
   Genes: Fads1

9. Fatty-acyl-CoA elongation (n-C20:4CoA)
   Oxygen + 5 H+ + 4 NADPH + Arachidonoyl Coenzyme A + Malonyl Coenzyme A => 3 H2O + 4 NADP+ + CO2 + CoA + Adrenoyl Coenzyme A  (cytoplasm)
   Genes: Elovl4 or Elovl6 or Elovl5 or Elovl2

10. Very-Long-Chain 3-Oxoacyl Coenzyme A Synthase
   H+ + Adrenoyl Coenzyme A + Malonyl Coenzyme A => CO2 + CoA + 3-Oxo-Tetracosa-9,12,15,18-All-Cis-Tetraenoyl Coenzyme A  (cytoplasm)
   Genes: Elovl5 or Elovl1 or Elovl4 or Elovl3 or Elovl7 or Elovl6 or Elovl2

11. HMR 2380
   Oxygen + H+ + NADPH + Dihomo-Gamma-Linolenyl Coenzyme A => 2 H2O + NADP+ + Arachidonoyl Coenzyme A  (cytoplasm)
   Genes: Fads2 or Fads1 or Fads3

12. Fatty acyl-CoA desaturase (n-C24:5CoA -> n-C24:6CoA)
   Oxygen + H+ + NADH + (9Z,12Z,15Z,18Z,21Z)-Tetracosapentaenoyl Coenzyme A => 2 H2O + NAD+ + Tetracosa-6,9,12,15,18,21-All-Cis-Hexaenoyl Coenzyme A  (cytoplasm)
   Genes: Fads2

13. Fatty acyl CoA synthase  n C80CoA   lumped reaction, EC 2.3.1.86
   9 H+ + 6 NADPH + Acetyl Coenzyme A + 3 Malonyl Coenzyme A => 3 H2O + 6 NADP+ + 3 CO2 + 3 CoA + Octanoyl Coenzyme A (N-C8:0 Coenzyme A)  (cytoplasm)
   Genes: Fasn

14. Fatty acyl CoA synthase  n C100CoA, EC 2.3.1.86
   3 H+ + 2 NADPH + Octanoyl Coenzyme A (N-C8:0 Coenzyme A) + Malonyl Coenzyme A => H2O + 2 NADP+ + CO2 + CoA + Decanoyl Coenzyme A (N-C10:0 Coenzyme A)  (cytoplasm)
   Genes: Fasn or (Fasn and Elovl6 and Elovl5 and Elovl2)

15. Fatty acyl CoA synthase  n C120CoA, EC 2.3.1.86
   3 H+ + 2 NADPH + Malonyl Coenzyme A + Decanoyl Coenzyme A (N-C10:0 Coenzyme A) => H2O + 2 NADP+ + CO2 + CoA + Lauroyl Coenzyme A  (cytoplasm)
   Genes: Fasn or (Fasn and Elovl6 and Elovl5 and Elovl2)

16. Fatty acyl CoA synthase  n C140CoA, EC 2.3.1.86
   3 H+ + 2 NADPH + Malonyl Coenzyme A + Lauroyl Coenzyme A => H2O + 2 NADP+ + CO2 + CoA + Myristoyl Coenzyme A  (cytoplasm)
   Genes: Fasn or (Fasn and Elovl6 and Elovl5 and Elovl2)

17. Fatty acyl CoA synthase  n C160CoA, EC 2.3.1.86
   3 H+ + 2 NADPH + Myristoyl Coenzyme A + Malonyl Coenzyme A => H2O + 2 NADP+ + CO2 + CoA + Palmitoyl Coenzyme A (N-C16:0 Coenzyme A)  (cytoplasm)
   Genes: Fasn or (Fasn and Elovl6 and Elovl5 and Elovl2)

18. Palmitoyl-CoA desaturase (n-C16:0CoA -> n-C16:1CoA)
   Oxygen + H+ + NADH + Palmitoyl Coenzyme A (N-C16:0 Coenzyme A) => 2 H2O + NAD+ + Palmitoleyl Coenzyme A  (cytoplasm)
   Genes: Scd1

19. RE3241
   H+ + Palmitoleyl Coenzyme A + Malonyl Coenzyme A => CO2 + CoA + 3-Oxo-Cis-9-Octadecenoyl Coenzyme A  (cytoplasm)
   Genes: Elovl4 or Elovl6 or Elovl5 or Elovl2

20. RE3242
   H+ + NADPH + 3-Oxo-Cis-9-Octadecenoyl Coenzyme A <=> NADP+ + 3(S)-Hydroxy-Cis-9-Octadecenoyl Coenzyme A  (cytoplasm)

21. RE3243
   3(S)-Hydroxy-Cis-9-Octadecenoyl Coenzyme A <=> H2O + Trans,Cis-2,9-Octadecadienoyl Coenzyme A  (cytoplasm)

22. RE3244
   H+ + NADPH + Trans,Cis-2,9-Octadecadienoyl Coenzyme A <=> NADP+ + Octadecenoyl Coenzyme A (N-C18:1 Coenzyme A)  (cytoplasm)

23. Fatty acyl-CoA desaturase (n-C18:1CoA -> n-C18:2CoA)
   Oxygen + H+ + NADH + Octadecenoyl Coenzyme A (N-C18:1 Coenzyme A) => 2 H2O + NAD+ + (6Z,9Z)-Octadecadienoyl Coenzyme A  (cytoplasm)
   Genes: Fads2

24. Very-Long-Chain 3-Oxoacyl Coenzyme A Synthase
   H+ + (6Z,9Z)-Octadecadienoyl Coenzyme A + Malonyl Coenzyme A => CO2 + CoA + 3-Oxo-Eicosadienoyl Coenzyme A  (cytoplasm)
   Genes: Elovl5 or Elovl1 or Elovl4 or Elovl3 or Elovl7 or Elovl6 or Elovl2

25. Very-Long-Chain 3-Oxoacyl Coenzyme A Reductase
   H+ + NADPH + 3-Oxo-Eicosadienoyl Coenzyme A => NADP+ + 3(S)-Hydroxy-3-Oxo-Eicosadienoyl Coenzyme A  (cytoplasm)
   Genes: Hsd17b12

26. Very-Long-Chain (3R)-3-Hydroxyacyl Coenzyme A Dehydratase
   3(S)-Hydroxy-3-Oxo-Eicosadienoyl Coenzyme A => H2O + Trans,Cis-2,8,11-Eicosatrienoyl Coenzyme A  (cytoplasm)
   Genes: Hacd3 or Higd2a or Hacd1 or Hacd4 or Hacd2

27. Very-Long-Chain Enoyl Coenzyme A Reductase
   H+ + NADPH + Trans,Cis-2,8,11-Eicosatrienoyl Coenzyme A => NADP+ + 8Z,11Z-Eicosadienoyl Coenzyme A  (cytoplasm)
   Genes: Tecr or Tecrl

28. HMR 2365
   Oxygen + H+ + NADPH + 8Z,11Z-Eicosadienoyl Coenzyme A => 2 H2O + NADP+ + 5Z,8Z,11Z-Eicosatrienoyl Coenzyme A  (cytoplasm)
   Genes: Fads2 or Fads1 or Fads3

29. RE3224
   H+ + Octadecenoyl Coenzyme A (N-C18:1 Coenzyme A) + Malonyl Coenzyme A => CO2 + CoA + 3-Oxo-11-Cis-Eicosenoyl Coenzyme A  (cytoplasm)
   Genes: Elovl4 or Elovl6 or Elovl5 or Elovl2

30. RE3227
   H+ + NADPH + 3-Oxo-11-Cis-Eicosenoyl Coenzyme A <=> NADP+ + 3(S)-Hydroxy-11-Cis-Eicosenoyl Coenzyme A  (cytoplasm)

31. RE3228
   3(S)-Hydroxy-11-Cis-Eicosenoyl Coenzyme A <=> H2O + Trans,Cis-2,11-Eicosadienoyl Coenzyme A  (cytoplasm)

32. RE3229
   H+ + NADPH + Trans,Cis-2,11-Eicosadienoyl Coenzyme A <=> NADP+ + 11Z-Eicosenoyl Coenzyme A  (cytoplasm)

33. RE3225
   H+ + Malonyl Coenzyme A + 11Z-Eicosenoyl Coenzyme A => CO2 + CoA + 3-Oxo-13Cis-Docosenoyl Coenzyme A  (cytoplasm)
   Genes: Elovl4 or Elovl6 or Elovl5 or Elovl2

34. RE3230
   H+ + NADPH + 3-Oxo-13Cis-Docosenoyl Coenzyme A <=> NADP+ + 3(S)-Hydroxy-13Cis-Docosenoyl Coenzyme A  (cytoplasm)

35. RE3231
   3(S)-Hydroxy-13Cis-Docosenoyl Coenzyme A <=> H2O + Trans,Cis-2,13-Docosadienoyl Coenzyme A  (cytoplasm)

36. RE3232
   H+ + NADPH + Trans,Cis-2,13-Docosadienoyl Coenzyme A <=> NADP+ + Docosenoyl Coenzyme A  (cytoplasm)

37. RE3226
   H+ + Malonyl Coenzyme A + Docosenoyl Coenzyme A => CO2 + CoA + 3-Oxo-Cis-15-Tetracosaenoyl Coenzyme A  (cytoplasm)
   Genes: Elovl4 or Elovl6 or Elovl5 or Elovl2

38. RE3234
   H+ + NADPH + 3-Oxo-Cis-15-Tetracosaenoyl Coenzyme A <=> NADP+ + 3(S)-Hydroxy-Cis-15-Tetracosaenoyl Coenzyme A  (cytoplasm)

39. RE3235
   3(S)-Hydroxy-Cis-15-Tetracosaenoyl Coenzyme A <=> H2O + Trans,Cis-2,15-Tetracosadienoyl Coenzyme A  (cytoplasm)

40. RE3236
   H+ + NADPH + Trans,Cis-2,15-Tetracosadienoyl Coenzyme A <=> NADP+ + Cis-15-Tetracosenoyl Coenzyme A  (cytoplasm)

41. RE3237
   H2O + Cis-15-Tetracosenoyl Coenzyme A <=> H+ + CoA + Nervonic Acid  (cytoplasm)

42. Very-Long-Chain 3-Oxoacyl Coenzyme A Synthase
   H+ + Cis-15-Tetracosenoyl Coenzyme A + Malonyl Coenzyme A => CO2 + CoA + 3-Oxo-Hexacosenoyl Coenzyme A  (cytoplasm)
   Genes: Elovl5 or Elovl1 or Elovl4 or Elovl3 or Elovl7 or Elovl6 or Elovl2

43. Very-Long-Chain 3-Oxoacyl Coenzyme A Reductase
   H+ + NADPH + 3-Oxo-Hexacosenoyl Coenzyme A => NADP+ + 3(S)-Hydroxy-Hexacosenoyl Coenzyme A  (cytoplasm)
   Genes: Hsd17b12

44. Very-Long-Chain (3R)-3-Hydroxyacyl Coenzyme A Dehydratase
   3(S)-Hydroxy-Hexacosenoyl Coenzyme A => H2O + Trans,Cis-2,17-Hexacosadienoyl Coenzyme A  (cytoplasm)
   Genes: Hacd3 or Higd2a or Hacd1 or Hacd4 or Hacd2

45. Very-Long-Chain Enoyl Coenzyme A Reductase
   H+ + NADPH + Trans,Cis-2,17-Hexacosadienoyl Coenzyme A => NADP+ + 17Z-Hexacosenoyl Coenzyme A  (cytoplasm)
   Genes: Tecr or Tecrl

46. RE3239
   H2O + Docosenoyl Coenzyme A <=> H+ + CoA + 13-Docosenoate  (cytoplasm)

47. Long-Chain-Fatty-Acid Coenzyme A Ligase
   ATP + CoA + 13-Docosenoate => AMP + Diphosphate + Docosenoyl Coenzyme A  (cytoplasm)
   Genes: Acsl4 or Acsbg1 or Acsl3 or Acsbg2 or Slc27a2 or Acsl1 or Acsl6 or Acsl5

48. RE3238
   H2O + 11Z-Eicosenoyl Coenzyme A <=> H+ + CoA + 11-Cis-Eicosenoate  (cytoplasm)

49. Long-Chain-Fatty-Acid Coenzyme A Ligase
   ATP + CoA + 11-Cis-Eicosenoate => AMP + Diphosphate + 11Z-Eicosenoyl Coenzyme A  (cytoplasm)
   Genes: Acsl4 or Acsbg1 or Acsl3 or Acsbg2 or Slc27a2 or Acsl1 or Acsl6 or Acsl5

50. Fatty-acid-CoA thioesterase (octadecenoate)
   H2O + Octadecenoyl Coenzyme A (N-C18:1 Coenzyme A) <=> H+ + CoA + Octadecenoate (N-C18:1)  (cytoplasm)

51. HMR 2359
   Oxygen + H+ + NADPH + Octadecenoyl Coenzyme A (N-C18:1 Coenzyme A) => 2 H2O + NADP+ + (6Z,9Z)-Octadecadienoyl Coenzyme A  (cytoplasm)
   Genes: Fads2 or Fads1 or Fads3

52. Fatty acyl CoA synthase  n C180CoA, EC 2.3.1.86
   3 H+ + 2 NADPH + Palmitoyl Coenzyme A (N-C16:0 Coenzyme A) + Malonyl Coenzyme A => H2O + 2 NADP+ + CO2 + CoA + Stearoyl Coenzyme A (N-C18:0 Coenzyme A)  (cytoplasm)
   Genes: Fasn or (Fasn and Elovl6 and Elovl5 and Elovl2)

53. Stearoyl-CoA desaturase (n-C18:0CoA -> n-C18:1CoA)
   Oxygen + H+ + NADH + Stearoyl Coenzyme A (N-C18:0 Coenzyme A) => 2 H2O + NAD+ + Octadecenoyl Coenzyme A (N-C18:1 Coenzyme A)  (cytoplasm)
   Genes: Scd1

54. Stearoyl Coenzyme A Desaturase (N-C18:0CoA -> N-C18:1CoA)
   Oxygen + H+ + NADH + Stearoyl Coenzyme A (N-C18:0 Coenzyme A) => 2 H2O + NAD+ + 11-Octadecenoyl Coenzyme A  (cytoplasm)
   Genes: Scd1

55. Fatty Acyl Coenzyme A Desaturase (N-C18:1CoA -> N-C18:2CoA)
   Oxygen + H+ + NADH + 11-Octadecenoyl Coenzyme A => 2 H2O + NAD+ + (6Z,9Z)-Octadecadienoyl Coenzyme A  (cytoplasm)
   Genes: Fads2

56. Stearoyl-CoA desaturase (n-C18:0CoA -> n-C18:1CoA)
   Oxygen + H+ + NADH + Stearoyl Coenzyme A (N-C18:0 Coenzyme A) => 2 H2O + NAD+ + (2E)-Octadecenoyl Coenzyme A  (cytoplasm)
   Genes: Scd1

57. Fatty acyl-CoA desaturase (n-C18:1CoA -> n-C18:2CoA)
   Oxygen + H+ + NADH + (2E)-Octadecenoyl Coenzyme A => 2 H2O + NAD+ + (6Z,9Z)-Octadecadienoyl Coenzyme A  (cytoplasm)
   Genes: Fads2

58. Trans-2-enoyl-CoA reductase (18:0) (NADPH), EC 1.3.1.38, 1.3.1.93
   H+ + NADPH + (2E)-Octadecenoyl Coenzyme A <=> NADP+ + Stearoyl Coenzyme A (N-C18:0 Coenzyme A)  (cytoplasm)

59. Fatty-acid-CoA thioesterase (octadecanoate), EC 3.1.2.2
   H2O + Stearoyl Coenzyme A (N-C18:0 Coenzyme A) <=> H+ + CoA + Octadecanoate (N-C18:0)  (cytoplasm)
   Genes: Acot6 or Acot3 or Baat

60. RE0565, EC 2.3.1.199
   H+ + Stearoyl Coenzyme A (N-C18:0 Coenzyme A) + Malonyl Coenzyme A => CO2 + CoA + 3-Oxoeicosanoyl Coenzyme A  (cytoplasm)
   Genes: Elovl4 or Elovl6 or Elovl5 or Elovl2

61. RE0566
   H+ + NADPH + 3-Oxoeicosanoyl Coenzyme A <=> NADP+ + 3-Hydroxyeicosanoyl Coenzyme A  (cytoplasm)

62. RE0567
   3-Hydroxyeicosanoyl Coenzyme A <=> H2O + (2E)-Eicosenoyl Coenzyme A  (cytoplasm)

63. RE0568
   H+ + NADPH + (2E)-Eicosenoyl Coenzyme A <=> NADP+ + Arachidoyl Coenzyme A  (cytoplasm)
   Genes: Rpl14

64. RE0569
   H+ + Arachidoyl Coenzyme A + Malonyl Coenzyme A => CO2 + CoA + 3-Oxodocosanoyl Coenzyme A  (cytoplasm)
   Genes: Elovl4 or Elovl6 or Elovl5 or Elovl2

65. RE0570, EC 1.1.1.330
   H+ + NADPH + 3-Oxodocosanoyl Coenzyme A <=> NADP+ + 3-Hydroxydocosanoyl Coenzyme A  (cytoplasm)

66. RE0571, EC 4.2.1.134
   3-Hydroxydocosanoyl Coenzyme A <=> H2O + (2E)-Docosenoyl Coenzyme A  (cytoplasm)

67. Very-Long-Chain Enoyl Coenzyme A Reductase
   H+ + NADPH + (2E)-Docosenoyl Coenzyme A => NADP+ + Docosanoyl Coenzyme A  (cytoplasm)
   Genes: Tecr or Tecrl

68. Palmitoyl Coenzyme A Hydrolase
   H2O + Docosanoyl Coenzyme A <=> H+ + CoA + Docosanoic Acid  (cytoplasm)
   Genes: Acot6 or Acot3 or Baat

69. Very-Long-Chain 3-Oxoacyl Coenzyme A Synthase
   H+ + Malonyl Coenzyme A + Docosanoyl Coenzyme A => CO2 + CoA + 3-Oxotetracosanoyl Coenzyme A  (cytoplasm)
   Genes: Elovl5 or Elovl1 or Elovl4 or Elovl3 or Elovl7 or Elovl6 or Elovl2

70. RE0574, EC 1.1.1.330
   H+ + NADPH + 3-Oxotetracosanoyl Coenzyme A <=> NADP+ + 3-Hydroxytetracosanoyl Coenzyme A  (cytoplasm)

71. RE0575
   3-Hydroxytetracosanoyl Coenzyme A <=> H2O + (2E)-Tetracosenoyl Coenzyme A  (cytoplasm)

72. RE0576C
   H+ + NADPH + (2E)-Tetracosenoyl Coenzyme A <=> NADP+ + Tetracosanoyl Coenzyme A  (cytoplasm)

73. Palmitoyl Coenzyme A Hydrolase
   H2O + Tetracosanoyl Coenzyme A <=> H+ + CoA + Lignocerate  (cytoplasm)
   Genes: Acot6 or Acot3 or Baat

74. Very-Long-Chain 3-Oxoacyl Coenzyme A Synthase
   H+ + Tetracosanoyl Coenzyme A + Malonyl Coenzyme A => CO2 + CoA + 3-Oxohexacosyl Coenzyme A  (cytoplasm)
   Genes: Elovl5 or Elovl1 or Elovl4 or Elovl3 or Elovl7 or Elovl6 or Elovl2

75. Very-Long-Chain 3-Oxoacyl Coenzyme A Reductase
   H+ + NADPH + 3-Oxohexacosyl Coenzyme A => NADP+ + 3-Hydroxyhexacosanoyl Coenzyme A  (cytoplasm)
   Genes: Hsd17b12

76. Very-Long-Chain (3R)-3-Hydroxyacyl Coenzyme A Dehydratase
   3-Hydroxyhexacosanoyl Coenzyme A => H2O + (2E)-Hexacosenoyl Coenzyme A  (cytoplasm)
   Genes: Hacd3 or Higd2a or Hacd1 or Hacd4 or Hacd2

77. Very-Long-Chain Enoyl Coenzyme A Reductase
   H+ + NADPH + (2E)-Hexacosenoyl Coenzyme A => NADP+ + Hexacosanoyl Coenzyme A  (cytoplasm)
   Genes: Tecr or Tecrl

78. Palmitoyl Coenzyme A Hydrolase
   H2O + Arachidoyl Coenzyme A <=> H+ + CoA + Arachidic Acid  (cytoplasm)
   Genes: Acot6 or Acot3 or Baat

79. Stearoyl Coenzyme A 9-Desaturase
   Oxygen + H+ + NADPH + Stearoyl Coenzyme A (N-C18:0 Coenzyme A) => 2 H2O + NADP+ + 13Z-Octadecenoyl Coenzyme A  (cytoplasm)
   Genes: Scd1 or Gm8091

80. Stearoyl Coenzyme A 9-Desaturase
   Oxygen + H+ + NADPH + Stearoyl Coenzyme A (N-C18:0 Coenzyme A) => 2 H2O + NADP+ + 11Z-Octadecenoyl Coenzyme A  (cytoplasm)
   Genes: Scd1 or Gm8091

81. Very-Long-Chain 3-Oxoacyl Coenzyme A Synthase
   H+ + Malonyl Coenzyme A + 11Z-Octadecenoyl Coenzyme A => CO2 + CoA + 3-Oxo-13-Cis-Eicosenoyl Coenzyme A  (cytoplasm)
   Genes: Elovl5 or Elovl1 or Elovl4 or Elovl3 or Elovl7 or Elovl6 or Elovl2

82. Very-Long-Chain 3-Oxoacyl Coenzyme A Reductase
   H+ + NADPH + 3-Oxo-13-Cis-Eicosenoyl Coenzyme A => NADP+ + 3(S)-Hydroxy-13-Cis-Eicosenoyl Coenzyme A  (cytoplasm)
   Genes: Hsd17b12

83. Very-Long-Chain (3R)-3-Hydroxyacyl Coenzyme A Dehydratase
   3(S)-Hydroxy-13-Cis-Eicosenoyl Coenzyme A => H2O + Trans,Cis-2,13-Eicosadienoyl Coenzyme A  (cytoplasm)
   Genes: Hacd3 or Higd2a or Hacd1 or Hacd4 or Hacd2

84. Very-Long-Chain Enoyl Coenzyme A Reductase
   H+ + NADPH + Trans,Cis-2,13-Eicosadienoyl Coenzyme A => NADP+ + 13Z-Eicosenoyl Coenzyme A  (cytoplasm)
   Genes: Tecr or Tecrl

85. Stearoyl CoA desaturase  n C180CoA   n C181CoA, EC 1.14.19.1
   Oxygen + H+ + NADPH + Stearoyl Coenzyme A (N-C18:0 Coenzyme A) => 2 H2O + NADP+ + Octadecenoyl Coenzyme A (N-C18:1 Coenzyme A)  (cytoplasm)
   Genes: Scd1 or Gm8091 or Fads6

86. Stearoyl Coenzyme A 9-Desaturase
   Oxygen + H+ + NADPH + Stearoyl Coenzyme A (N-C18:0 Coenzyme A) => 2 H2O + NADP+ + 9E-Octadecenoic Acid  (cytoplasm)
   Genes: Scd1 or Gm8091

87. Stearoyl Coenzyme A 9-Desaturase
   Oxygen + H+ + NADPH + Stearoyl Coenzyme A (N-C18:0 Coenzyme A) => 2 H2O + NADP+ + 7Z-Octadecenoyl Coenzyme A  (cytoplasm)
   Genes: Scd1 or Gm8091

88. Very-Long-Chain 3-Oxoacyl Coenzyme A Synthase
   H+ + Malonyl Coenzyme A + 7Z-Octadecenoyl Coenzyme A => CO2 + CoA + 3-Oxo-9-Cis-Eicosenoyl Coenzyme A  (cytoplasm)
   Genes: Elovl5 or Elovl1 or Elovl4 or Elovl3 or Elovl7 or Elovl6 or Elovl2

89. Very-Long-Chain 3-Oxoacyl Coenzyme A Reductase
   H+ + NADPH + 3-Oxo-9-Cis-Eicosenoyl Coenzyme A => NADP+ + 3(S)-Hydroxy-9-Cis-Eicosenoyl Coenzyme A  (cytoplasm)
   Genes: Hsd17b12

90. Very-Long-Chain (3R)-3-Hydroxyacyl Coenzyme A Dehydratase
   3(S)-Hydroxy-9-Cis-Eicosenoyl Coenzyme A => H2O + Trans,Cis-2,9-Eicosadienoyl Coenzyme A  (cytoplasm)
   Genes: Hacd3 or Higd2a or Hacd1 or Hacd4 or Hacd2

91. Very-Long-Chain Enoyl Coenzyme A Reductase
   H+ + NADPH + Trans,Cis-2,9-Eicosadienoyl Coenzyme A => NADP+ + 9Z-Eicosenoyl Coenzyme A  (cytoplasm)
   Genes: Tecr or Tecrl

92. Very-Long-Chain 3-Oxoacyl Coenzyme A Synthase
   H+ + Malonyl Coenzyme A + 9Z-Eicosenoyl Coenzyme A => CO2 + CoA + 3-Oxo-11Cis-Docosenoyl Coenzyme A  (cytoplasm)
   Genes: Elovl5 or Elovl1 or Elovl4 or Elovl3 or Elovl7 or Elovl6 or Elovl2

93. Very-Long-Chain 3-Oxoacyl Coenzyme A Reductase
   H+ + NADPH + 3-Oxo-11Cis-Docosenoyl Coenzyme A => NADP+ + 3(S)-Hydroxy-11Cis-Docosenoyl Coenzyme A  (cytoplasm)
   Genes: Hsd17b12

94. Very-Long-Chain (3R)-3-Hydroxyacyl Coenzyme A Dehydratase
   3(S)-Hydroxy-11Cis-Docosenoyl Coenzyme A => H2O + Trans,Cis-2,11-Docosadienoyl Coenzyme A  (cytoplasm)
   Genes: Hacd3 or Higd2a or Hacd1 or Hacd4 or Hacd2

95. Very-Long-Chain Enoyl Coenzyme A Reductase
   H+ + NADPH + Trans,Cis-2,11-Docosadienoyl Coenzyme A => NADP+ + 11Z-Docosenoyl Coenzyme A  (cytoplasm)
   Genes: Tecr or Tecrl

96. Very-Long-Chain 3-Oxoacyl Coenzyme A Synthase
   H+ + Palmitoyl Coenzyme A (N-C16:0 Coenzyme A) + Malonyl Coenzyme A => CO2 + CoA + 3-Oxooctadecanoyl Coenzyme A  (cytoplasm)
   Genes: Elovl5 or Elovl1 or Elovl4 or Elovl3 or Elovl7 or Elovl6 or Elovl2

97. RE0581, EC 1.1.1.211, 1.1.1.330
   H+ + NADPH + 3-Oxooctadecanoyl Coenzyme A <=> NADP+ + 3-Hydroxyoctadecanoyl Coenzyme A  (cytoplasm)

98. Very-Long-Chain (3R)-3-Hydroxyacyl Coenzyme A Dehydratase
   3-Hydroxyoctadecanoyl Coenzyme A => H2O + (2E)-Octadecenoyl Coenzyme A  (cytoplasm)
   Genes: Hacd3 or Higd2a or Hacd1 or Hacd4 or Hacd2

99. Palmitoyl CoA desaturase  n C160CoA   n C161CoA, EC 1.14.19.1
   Oxygen + H+ + NADPH + Palmitoyl Coenzyme A (N-C16:0 Coenzyme A) => 2 H2O + NADP+ + Palmitoleyl Coenzyme A  (cytoplasm)
   Genes: Scd1 or Gm8091

100. Stearoyl Coenzyme A 9-Desaturase
   Oxygen + H+ + NADPH + Palmitoyl Coenzyme A (N-C16:0 Coenzyme A) => 2 H2O + NADP+ + 7Z-Hexadecenoyl Coenzyme A  (cytoplasm)
   Genes: Scd1 or Gm8091

101. Desaturation of Myristic Acid to 9-Tetradecenoic Acid
   Oxygen + H+ + NADH + Myristoyl Coenzyme A => 2 H2O + NAD+ + Tetradecenoyl Coenzyme A (N-C14:1)  (cytoplasm)
   Genes: Fads2

102. Stearoyl Coenzyme A 9-Desaturase
   Oxygen + H+ + NADPH + Myristoyl Coenzyme A => 2 H2O + NADP+ + 9E-Tetradecenoyl Coenzyme A  (cytoplasm)
   Genes: Scd1 or Gm8091

103. Stearoyl Coenzyme A 9-Desaturase
   Oxygen + H+ + NADPH + Myristoyl Coenzyme A => 2 H2O + NADP+ + Cis-Myrist-7-Enoyl Coenzyme A  (cytoplasm)
   Genes: Scd1 or Gm8091

104. Stearoyl Coenzyme A 9-Desaturase
   Oxygen + H+ + NADPH + Myristoyl Coenzyme A => 2 H2O + NADP+ + 5Z-Tetradecenoyl Coenzyme A  (cytoplasm)
   Genes: Scd1 or Gm8091

105. B-ketoacyl synthetase (palmitate, n-C16:0), EC 2.3.1.41, 2.3.1.85
   20 H+ + 14 NADPH + Acetyl Coenzyme A + 7 Malonyl Coenzyme A => 6 H2O + 14 NADP+ + 7 CO2 + 8 CoA + Hexadecanoate (N-C16:0)  (cytoplasm)
   Genes: Fasn or (Fasn and Elovl6 and Elovl5 and Elovl2)

106. Fatty acid synthase  n C180, EC 2.3.1.85
   3 H+ + 2 NADPH + Hexadecanoate (N-C16:0) + Malonyl Coenzyme A => H2O + 2 NADP+ + CO2 + CoA + Octadecanoate (N-C18:0)  (cytoplasm)

107. Carboxylic Acid:Coa Ligase (AMP-Forming)
   ATP + CoA + Butyrate => AMP + Diphosphate + Butanoyl Coenzyme A  (cytoplasm)
   Genes: Acsm3 or Acsm2 or Acsm1 or Acsm5 or Acsm4

108. Butyrate Coenzyme A Ligase
   ATP + CoA + Valeric Acid => AMP + Diphosphate + Pentanoyl Coenzyme A  (cytoplasm)
   Genes: Acsm3 or Acsm2 or Acsm1 or Acsm5 or Acsm4

109. Butyrate Coenzyme A Ligase
   ATP + CoA + Caproic Acid => AMP + Diphosphate + Hexanoyl Coenzyme A (N-C6:0Coenzyme A)  (cytoplasm)
   Genes: Acsm3 or Acsm2 or Acsm1 or Acsm5 or Acsm4

110. Butyrate Coenzyme A Ligase
   ATP + CoA + Heptylic Acid => AMP + Diphosphate + Heptanoyl Coenzyme A  (cytoplasm)
   Genes: Acsm3 or Acsm2 or Acsm1 or Acsm5 or Acsm4

111. Butyrate Coenzyme A Ligase
   ATP + CoA + Nonanoic Acid => AMP + Diphosphate + Nonanoyl Coenzyme A  (cytoplasm)
   Genes: Acsm3 or Acsm2 or Acsm1 or Acsm5 or Acsm4

112. Butyrate Coenzyme A Ligase
   ATP + CoA + Undecylic Acid => AMP + Diphosphate + Undecanoyl Coenzyme A  (cytoplasm)
   Genes: Acsm3 or Acsm2 or Acsm1 or Acsm5 or Acsm4

113. Long-Chain-Fatty-Acid Coenzyme A Ligase
   ATP + CoA + Dodecanoic Acid => AMP + Diphosphate + Lauroyl Coenzyme A  (cytoplasm)
   Genes: Acsl4 or Acsbg1 or Acsl3 or Acsbg2 or Slc27a2 or Acsl1 or Acsl6 or Acsl5

114. Long-Chain-Fatty-Acid Coenzyme A Ligase
   ATP + CoA + Tridecanoic Acid => AMP + Diphosphate + Tridecanoyl Coenzyme A  (cytoplasm)
   Genes: Acsl4 or Acsbg1 or Acsl3 or Acsbg2 or Slc27a2 or Acsl1 or Acsl6 or Acsl5

115. Long-Chain-Fatty-Acid Coenzyme A Ligase
   ATP + CoA + 9E-Tetradecenoic Acid (N-C14:1) => AMP + Diphosphate + 9E-Tetradecenoyl Coenzyme A  (cytoplasm)
   Genes: Acsl4 or Acsbg1 or Acsl3 or Acsbg2 or Slc27a2 or Acsl1 or Acsl6 or Acsl5

116. Long-Chain-Fatty-Acid Coenzyme A Ligase
   ATP + CoA + 7Z-Tetradecenoic Acid => AMP + Diphosphate + Cis-Myrist-7-Enoyl Coenzyme A  (cytoplasm)
   Genes: Acsl4 or Acsbg1 or Acsl3 or Acsbg2 or Slc27a2 or Acsl1 or Acsl6 or Acsl5

117. Long-Chain-Fatty-Acid Coenzyme A Ligase
   ATP + CoA + 5Z-Tetradecenoic Acid => AMP + Diphosphate + 5Z-Tetradecenoyl Coenzyme A  (cytoplasm)
   Genes: Acsl4 or Acsbg1 or Acsl3 or Acsbg2 or Slc27a2 or Acsl1 or Acsl6 or Acsl5

118. Long-Chain-Fatty-Acid Coenzyme A Ligase
   ATP + CoA + 7Z-Hexadecenoic Acid => AMP + Diphosphate + 7Z-Hexadecenoyl Coenzyme A  (cytoplasm)
   Genes: Acsl4 or Acsbg1 or Acsl3 or Acsbg2 or Slc27a2 or Acsl1 or Acsl6 or Acsl5

119. Long-Chain-Fatty-Acid Coenzyme A Ligase
   ATP + CoA + 10Z-Heptadecenoic Acid => AMP + Diphosphate + 10Z-Heptadecenoyl Coenzyme A  (cytoplasm)
   Genes: Acsl4 or Acsbg1 or Acsl3 or Acsbg2 or Slc27a2 or Acsl1 or Acsl6 or Acsl5

120. Long-Chain-Fatty-Acid Coenzyme A Ligase
   ATP + CoA + 9Z-Heptadecenoic Acid => AMP + Diphosphate + 9Z-Heptadecenoyl Coenzyme A  (cytoplasm)
   Genes: Acsl4 or Acsbg1 or Acsl3 or Acsbg2 or Slc27a2 or Acsl1 or Acsl6 or Acsl5

121. Long-Chain-Fatty-Acid Coenzyme A Ligase
   ATP + CoA + 13Z-Octadecenoic Acid => AMP + Diphosphate + 13Z-Octadecenoyl Coenzyme A  (cytoplasm)
   Genes: Acsl4 or Acsbg1 or Acsl3 or Acsbg2 or Slc27a2 or Acsl1 or Acsl6 or Acsl5

122. Fatty-acid--CoA ligase
   ATP + CoA + Vaccenic Acid => AMP + Diphosphate + 11Z-Octadecenoyl Coenzyme A  (cytoplasm)
   Genes: Acsl4 or Acsbg1 or Acsl3 or Acsbg2 or Slc27a2 or Acsl1 or Acsl6 or Acsl5

123. Long-Chain-Fatty-Acid Coenzyme A Ligase
   ATP + CoA + (9E)-Octadecenoic Acid => AMP + Diphosphate + 9E-Octadecenoic Acid  (cytoplasm)
   Genes: Acsl4 or Acsbg1 or Acsl3 or Acsbg2 or Slc27a2 or Acsl1 or Acsl6 or Acsl5

124. Long-Chain-Fatty-Acid Coenzyme A Ligase
   ATP + CoA + 7Z-Octadecenoic Acid => AMP + Diphosphate + 13Z-Octadecenoyl Coenzyme A  (cytoplasm)
   Genes: Acsl4 or Acsbg1 or Acsl3 or Acsbg2 or Slc27a2 or Acsl1 or Acsl6 or Acsl5

125. Long-Chain-Fatty-Acid Coenzyme A Ligase
   ATP + CoA + Nonadecanoic Acid => AMP + Diphosphate + Nonadecanoyl Coenzyme A  (cytoplasm)
   Genes: Acsl4 or Acsbg1 or Acsl3 or Acsbg2 or Slc27a2 or Acsl1 or Acsl6 or Acsl5

126. Very-Long-Chain 3-Oxoacyl Coenzyme A Synthase
   H+ + Malonyl Coenzyme A + Nonadecanoyl Coenzyme A => CO2 + CoA + 3-Oxoheneicosanoyl Coenzyme A  (cytoplasm)
   Genes: Elovl5 or Elovl1 or Elovl4 or Elovl3 or Elovl7 or Elovl6 or Elovl2